KBase model GCF_000190555.1: Valine, leucine and isoleucine biosynthesis
Organism: Deinococcus proteolyticus MRP
9 reactions and 7 genes.
The model file names no subsystems; reactions are grouped by the subsystem or pathway that their identifiers have in BiGG, VMH, KEGG or MetaCyc, so a group may be only a fragment of its pathway.

1. acetyl-CoA:3-methyl-2-oxobutanoate C-acetyltransferase (thioester-hydrolysing, carboxymethyl-forming), EC 2.3.3.13, 4.1.3.12
   H2O + Acetyl-CoA + 3-Methyl-2-oxobutanoate => CoA + H+ + 2-Isopropylmalate  (cytosol)
   Genes: IO79_RS02835

2. 2-Isopropylmalate hydro-lyase, EC 4.2.1.33
   2-Isopropylmalate <=> H2O + 2-Isopropylmaleate  (cytosol)
   Genes: IO79_RS02845 or IO79_RS02840 or (IO79_RS02845 and IO79_RS02840)

3. 3-Isopropylmalate hydro-lyase, EC 4.2.1.33
   3-Isopropylmalate <=> H2O + 2-Isopropylmaleate  (cytosol)
   Genes: IO79_RS02845 or IO79_RS02840 or (IO79_RS02845 and IO79_RS02840)

4. (S)-2-Aceto-2-hydroxybutanoate:NADP+ oxidoreductase (isomerizing), EC 1.1.1.86, 5.4.99.3
   2-Aceto-2-hydroxybutanoate <=> (R)-3-Hydroxy-3-methyl-2-oxopentanoate  (cytosol)
   Genes: IO79_RS01865

5. (R)-2,3-Dihydroxy-3-methylpentanoate:NADP+ oxidoreductase (isomerizing), EC 1.1.1.86
   NADP + 2,3-Dihydroxy-3-methylvalerate <=> NADPH + H+ + (R)-3-Hydroxy-3-methyl-2-oxopentanoate  (cytosol)
   Genes: IO79_RS01865

6. 3-Isopropylmalate:NAD+ oxidoreductase, EC 1.1.1.85
   NAD + 3-Isopropylmalate <=> NADH + H+ + 2-isopropyl-3-oxosuccinate  (cytosol)
   Genes: IO79_RS02850

7. L-Isoleucine:NAD+ oxidoreductase(deaminating), EC 1.4.1.9
   H2O + NAD + L-Isoleucine <=> NADH + NH3 + H+ + 3MOP  (cytosol)
   Genes: IO79_RS09360

8. (R)-2,3-Dihydroxy-3-methylpentanoate hydro-lyase, EC 4.2.1.9
   2,3-Dihydroxy-3-methylvalerate => H2O + 3MOP  (cytosol)
   Genes: IO79_RS01850

9. (R)-2,3-Dihydroxy-3-methylbutanoate:NADP+ oxidoreductase (isomerizing), EC 1.1.1.86
   NADP + 2,3-Dihydroxy-isovalerate <=> NADPH + H+ + 2-Oxo-3-hydroxyisovalerate  (cytosol)
   Genes: IO79_RS01865